One subsystem of cleanWorkspace (franciscozorrilla/Chalmers-iGEM2018), a genome-scale metabolic model of an organism or community that the file does not name: 5 reactions.

reaction | equation | compartment | EC | gene rule | PMID
HMR_3275 | FAD + linoleoyl-CoA -> FADH2 + trans,cis,cis-2,9,12-octadecatrienoyl-CoA | system | 1.3.8.7, 1.3.8.8, 1.3.8.9 | - | -
HMR_3280 | cis,cis-palmito-7,10-dienoyl-CoA + FAD -> FADH2 + trans,cis,cis-2,7,10-hexadecatrienoyl-CoA | system | 1.3.8.7, 1.3.8.8, 1.3.8.9 | - | -
HMR_3284 | cis,cis-myristo-5,8-dienoyl-CoA + FAD -> FADH2 + trans-2-cis,cis-5,8-tetradecatrienoyl-CoA | system | 1.3.8.7, 1.3.8.8, 1.3.8.9 | - | -
HMR_3288 | cis,cis-3,6-dodecadienoyl-CoA + FAD -> FADH2 + trans,cis-lauro-2,6-dienoyl-CoA | system | 5.3.3.8 | - | -
HMR_3294 | 4-cis-decenoyl-CoA + FAD -> 2-trans-4-cis-decadienoyl-CoA + FADH2 | system | 1.3.8.7, 1.3.8.8, 1.3.8.9 | - | -

Subsystem: Beta oxidation of di-unsaturated fatty acids (n-6) (mitochondrial)